AGORA 1.03 Bifidobacterium bifidum S17: Citric acid cycle
Organism: Bifidobacterium bifidum S17
16 reactions and 7 genes.

1. Aconitase, EC 4.2.1.3
   Citrate <-> Isocitrate  (cytosol)
   Genes: 883062.8.peg.677

2. aconitase (half-reaction B, Isocitrate hydro-lyase), EC 4.2.1.3
   cis-Aconitate + H2O <-> Isocitrate  (cytosol)
   Genes: 883062.8.peg.677

3. Isocitrate Dehydrogenase (NADP)
   Isocitrate + NADP+ -> 2-Oxoglutarate + CO2 + NADPH  (cytosol)
   Genes: 883062.8.peg.1065

4. aconitase (half-reaction A, Citrate hydro-lyase), EC 4.2.1.3
   Citrate <-> cis-Aconitate + H2O  (cytosol)
   Genes: 883062.8.peg.677

5. Oxaloacetate synthase, reversible
   Citrate + CoA + H+ <-> Acetyl-CoA + H2O + Oxaloacetate  (cytosol)
   Genes: 883062.8.peg.1400

6. Malate Dehydrogenase, EC 1.1.1.299, 1.1.1.37
   (S)-malate(2-) + NAD+ <-> H+ + NADH + Oxaloacetate  (cytosol)

7. phosphoenolpyruvate carboxykinase, EC 4.1.1.49
   ATP + Oxaloacetate -> ADP + CO2 + Phosphoenolpyruvate  (cytosol)

8. succinate dehyrdogenase
   FADH2 + Ubiquinone-8 <-> FAD + Ubiquinol-8  (cytosol)
   Genes: 883062.8.peg.1231 and 883062.8.peg.1226

9. fumarate reductase
   Fumarate + Menaquinol 8 -> Menaquinone 8 + Succinate  (cytosol)
   Genes: (883062.8.peg.1231 and 883062.8.peg.1226) or 883062.8.peg.1226

10. succinate dehydrogenase (irreversible) (menaquinone8)
   Menaquinone 8 + Succinate -> Fumarate + Menaquinol 8  (cytosol)
   Genes: 883062.8.peg.1226 and 883062.8.peg.1231

11. fumarate reductase, EC 1.3.99.1
   2-Demethylmenaquinol 8 + Fumarate -> 2-Demethylmenaquinone 8 + Succinate  (cytosol)
   Genes: (883062.8.peg.1231 and 883062.8.peg.1226) or 883062.8.peg.1226

12. succinate dehydrogenase, EC 1.3.5.1
   FAD + Succinate <-> FADH2 + Fumarate  (cytosol)
   Genes: 883062.8.peg.1231 and 883062.8.peg.1226

13. fumarate reductase
   Fumarate + Ubiquinol-8 -> Ubiquinone-8 + Succinate  (cytosol)

14. succinate dehydrogenase (irreversible)
   Ubiquinone-8 + Succinate -> Fumarate + Ubiquinol-8  (cytosol)
   Genes: (883062.8.peg.1231 and 883062.8.peg.1226) or 883062.8.peg.1226

15. Fumarase, EC 4.2.1.2
   Fumarate + H2O <-> (S)-malate(2-)  (cytosol)

16. succinyl-CoA synthetase (ADP-forming), EC 6.2.1.5
   ATP + CoA + Succinate <-> ADP + phosphate + Succinyl-CoA  (cytosol)
   Genes: 883062.8.peg.996 and 883062.8.peg.997

Genes: 883062.8.peg.677, 883062.8.peg.1231, 883062.8.peg.1226, 883062.8.peg.1065, 883062.8.peg.1400, 883062.8.peg.996, 883062.8.peg.997